One subsystem of PlantCoreMetabolism v2.0.0 (sshameer/DielLeafModeling), a genome-scale metabolic model of an organism or community that the file does not name: 3 reactions.

1. GLYOHMETRANS-RXN:NIL, EC 2.1.2.1
   L-Serine + Tetrahydrofolate <-> Glycine + H2O + METHYLENE-THF  (cytoplasm)

2. GLYOHMETRANS-RXN:NIL, EC 2.1.2.1
   L-Serine + Tetrahydrofolate <-> H2O + METHYLENE-THF + Glycine  (mitochondrion)

3. GLYOHMETRANS-RXN:NIL, EC 2.1.2.1
   Tetrahydrofolate + L-Serine <-> Glycine + H2O + METHYLENE-THF  (plastid)

Subsystem: glycinebiosynthesisI